One subsystem of AGORA2 Raoultella ornithinolytica B6, a genome-scale metabolic model of Raoultella ornithinolytica B6, version 2.01: 21 reactions and 29 genes.

1. 3-hydroxycinnamate hydroxylase, EC 1.14.13.-
   3-hydroxycinnamic acid + H+ + NADH + O2 => 2,3-dihydroxicinnamic acid + H2O + NAD+  (cytosol)
   Genes: BN1645_RS04935

2. 3-(3-hydroxy-phenyl)propionate hydroxylase, EC 1.14.13.-
   3-(3-hydroxy-phenyl)propionate + H+ + NADH + O2 => 3-(2,3-Dihydroxyphenyl)propanoate + H2O + NAD+  (cytosol)
   Genes: BN1645_RS04935

3. 3-deoxy-D-arabino-heptulosonate 7-phosphate synthetase, EC 4.1.2.15
   D-Erythrose 4-phosphate + H2O + Phosphoenolpyruvate => 2-Dehydro-3-deoxy-D-arabino-heptonate 7-phosphate + phosphate  (cytosol)
   Genes: unknown genes and (BN1645_RS04795 or BN1645_RS25690 or BN1645_RS12555)

4. 3-dehydroquinate synthase, EC 4.2.3.4
   2-Dehydro-3-deoxy-D-arabino-heptonate 7-phosphate => 3-Dehydroquinate + phosphate  (cytosol)
   Genes: BN1645_RS21840

5. 3-dehydroquinate dehydratase, irreversible, EC 4.2.1.10
   3-Dehydroquinate => 3-Dehydroshikimate + H2O  (cytosol)
   Genes: BN1645_RS16080 or BN1645_RS22315

6. shikimate dehydrogenase, EC 1.1.1.25
   3-Dehydroshikimate + H+ + NADPH <=> NADP+ + Shikimate  (cytosol)
   Genes: (BN1645_RS04905 or BN1645_RS14545 or BN1645_RS22240) or BN1645_RS18735

7. shikimate kinase, EC 2.7.1.71
   ATP + Shikimate => ADP + H+ + Shikimate 5-phosphate  (cytosol)
   Genes: BN1645_RS21835 or BN1645_RS14830

8. 3-phosphoshikimate 1-carboxyvinyltransferase, EC 2.5.1.19
   Phosphoenolpyruvate + Shikimate 5-phosphate <=> 5-O-(1-Carboxyvinyl)-3-phosphoshikimate + phosphate  (cytosol)
   Genes: BN1645_RS11535

9. chorismate synthase, EC 4.2.3.5
   5-O-(1-Carboxyvinyl)-3-phosphoshikimate => chorismate + phosphate  (cytosol)
   Genes: BN1645_RS00975

10. 2-hydroxy-6-ketonona-2,4-dienedioic acid hydrolase, EC 3.7.1.-
   H2O + 2-Hydroxy-6-oxonona-2,4-diene-1,9-dioate => H+ + 2-Oxopent-4-enoate + Succinate  (cytosol)
   Genes: BN1645_RS04945

11. 2-oxopent-4-enoate hydratase, EC 4.2.1.80
   H2O + 2-Oxopent-4-enoate => 4-Hydroxy-2-oxopentanoate  (cytosol)
   Genes: BN1645_RS04950

12. 4-hydroxy-2-oxopentanoate aldolase, EC 4.1.3.39
   4-Hydroxy-2-oxopentanoate => Acetaldehyde + Pyruvate  (cytosol)
   Genes: BN1645_RS04960

13. 2-hydroxy-6-ketononotrienedioate hydrolase, EC 3.7.1.14
   H2O + 2-hydroxy-6-ketononatrienedioate => Fumarate + H+ + 2-Oxopent-4-enoate  (cytosol)
   Genes: BN1645_RS04945

14. L-arogenate:2-oxoglutarate aminotransferase, EC 2.6.1.57
   L-Arogenate + Oxaloacetate <=> L-aspartate + Prephenate  (cytosol)
   Genes: BN1645_RS18555

15. prephenate dehydratase, EC 4.2.1.51
   H+ + Prephenate => CO2 + H2O + keto-phenylpyruvate  (cytosol)
   Genes: BN1645_RS25705 or BN1645_RS25460

16. Phenylalanine Transaminase, EC 2.6.1.1, 2.6.1.42, 2.6.1.5, 2.6.1.57, 2.6.1.58, 2.6.1.9
   2-Oxoglutarate + L-phenylalanine <=> L-glutamate + keto-phenylpyruvate  (cytosol)
   Genes: BN1645_RS18555 or (BN1645_RS02295 and unknown gene) or BN1645_RS13955

17. Phenylpyruvate:Oxygen Oxidoreductase (Hydroxylating, Decarboxylating), EC 1.13.11.27
   O2 + keto-phenylpyruvate => 2-Hydroxyphenylacetate + CO2  (cytosol)
   Genes: BN1645_RS04895 or BN1645_RS04900

18. Melilotate 3-monooxygenase, EC 1.14.13.4
   H+ + Melilotate + NADH + O2 => 3-(2,3-Dihydroxyphenyl)propanoate + H2O + NAD+  (cytosol)
   Genes: BN1645_RS04935

19. Quinate:pyrroloquinoline-quinone 5-oxidoreductase, EC 1.1.99.25
   Pyrroloquinoline-quinone + Quinate => 3-Dehydroquinate + Reduced pyrroloquinoline-quinone  (cytosol)
   Genes: BN1645_RS07395 or BN1645_RS05310

20. Phenylacetaldehyde:NAD+ Oxidoreductase Phenylalanine Metabolism Styrene Degradation, EC 1.2.1.5
   H2O + NAD+ + phenylacetaldehyde => 2 H+ + NADH + phenylacetate  (cytosol)
   Genes: BN1645_RS08645

21. Phenylacetate Coenzyme A Ligase, EC 6.2.1.30
   ATP + CoA + phenylacetate => AMP + phenylacetyl-CoA(4-) + Diphosphate  (cytosol)
   Genes: BN1645_RS08555

Genes: BN1645_RS04935, BN1645_RS00975, BN1645_RS04795, BN1645_RS25690, BN1645_RS12555, BN1645_RS21840, BN1645_RS16080, BN1645_RS22315, BN1645_RS04945, BN1645_RS04960, BN1645_RS18555, BN1645_RS04950, BN1645_RS08555, BN1645_RS02295, BN1645_RS13955, BN1645_RS25705, BN1645_RS25460, BN1645_RS04895, BN1645_RS04900, BN1645_RS11535, BN1645_RS07395, BN1645_RS05310, BN1645_RS04905, BN1645_RS14545, BN1645_RS22240, BN1645_RS18735, BN1645_RS21835, BN1645_RS14830, BN1645_RS08645

Subsystem: Phenylalanine metabolism